AGORA2 Prevotella amnii DNF00058: Methionine and cysteine metabolism
Organism: Prevotella amnii DNF00058
10 reactions and 9 genes.
Reactions are grouped by the subsystem they have in other AGORA2 strains.

- S-Adenosyl-L-homocysteine + H2O <-> Adenine + S-Ribosyl-L-homocysteine in the cytoplasm. S-adenosylhomocysteine nucleosidase reversible (EC 3.2.2.9), encoded by HMPREF9302_RS02495 and HMPREF9302_RS02495. MetaNetX MNXR579.
- S-Ribosyl-L-homocysteine -> 4,5-dihydroxy-2,3-pentanedione + L-homocysteine in the cytoplasm. S-ribosylhomocysteine cleavage enzyme (EC 4.4.1.21), encoded by HMPREF9302_RS02500. MetaNetX MNXR4623.
- L-cystathionine + H2O -> L-homocysteine + Ammonium + Pyruvate in the cytoplasm. cystathionine b-lyase (EC 4.4.1.8), encoded by HMPREF9302_RS00310. MetaNetX MNXR93712.
- L-Methionine Sulfoxide + Reduced thioredoxin <-> H2O + L-methionine + Oxidized thioredoxin in the cytoplasm. L-methionine-S-oxide reductase, reversible (EC 1.8.4.13, 1.8.4.14), encoded by HMPREF9302_RS01660. MetaNetX MNXR83306.
- ATP + H2O + L-methionine -> S-Adenosyl-L-methionine + phosphate + Diphosphate in the cytoplasm. Methionine Adenosyltransferase (EC 2.5.1.6), encoded by HMPREF9302_RS05165. Rhea 21083; KEGG R00177; MetaNetX MNXR101407.
- O-Acetyl-L-serine + Reduced thioredoxin + thiosulfate(2-) <-> Acetate + L-cysteine + H+ + Sulfite + Oxidized thioredoxin in the cytoplasm. cysteine synthase (Thiosulfate) (EC 2.5.1.47), encoded by HMPREF9302_RS05680. MetaNetX MNXR82091.
- L-cysteine + H2O -> Hydrogen sulfide + Ammonium + Pyruvate in the cytoplasm. Cysteine Desulfhydrase (EC 4.4.1.1), encoded by HMPREF9302_RS00310. MetaNetX MNXR82085.
- O-Acetyl-L-serine + Hydrogen sulfide -> Acetate + L-cysteine + H+ in the cytoplasm. cysteine synthase (EC 2.5.1.47), encoded by HMPREF9302_RS05680. MetaNetX MNXR30965.
- Acetyl-CoA + L-serine -> O-Acetyl-L-serine + CoA in the cytoplasm. Serine acetyltransferase (EC 2.3.1.30), encoded by HMPREF9302_RS07230 or HMPREF9302_RS00500. MetaNetX MNXR4808.
- L-serine -> Ammonium + Pyruvate in the cytoplasm. L-Serine Ammonia-Lyase Ec:4.3.1.17, encoded by HMPREF9302_RS01215 and HMPREF9302_RS01215. MetaNetX MNXR84190.